One subsystem of 657318.4 (emmamglass/PATHGENN), a genome-scale metabolic model of Agathobacter rectalis DSM 17629: 3 reactions and 3 genes.
The model file names no subsystems; reactions are grouped by the subsystem or pathway that their identifiers have in BiGG, VMH, KEGG or MetaCyc, so a group may be only a fragment of its pathway.
The model names genes by KEGG entries, such as tci:A7K98_06405. These are probably homologs, not this organism's own genes.

reaction | equation | compartment | EC | gene rule | PMID
S-Adenosyl-L-Methionine:Malonyl-Coa O-Methyltransferase | Malonyl-CoA + S-Adenosyl-L-methionine <=> Malonyl-CoA methyl ester + S-Adenosyl-homocysteine | cytosol | 2.1.1.197 | tci:A7K98_06405 | -
Biotin:CoA ligase (AMP-forming) | BIOT + ATP => Biotinyl-5-AMP + PPi | cytosol | 6.2.1.11, 6.3.4.10, 6.3.4.11 | wci:WS105_0555 or ert:EUR_28940 | -
Biotinyl-5'-AMP:apo-[carboxylase] ligase (AMP-forming) | Apo-[carboxylase] + Biotinyl-5-AMP <=> AMP + 2 H+ + Holo-[carboxylase] | cytosol | 6.3.4.10, 6.3.4.11, 6.3.4.15 | wci:WS105_0555 or ert:EUR_28940 | -

Subsystem: Biotin metabolism